# Sulfur metabolism - Bacillus subtilis subsp. subtilis 6051-HGW
KEGG pathway bsh00920
Organism: Bacillus subtilis subsp. subtilis 6051-HGW (Prokaryotes > Bacteria > Bacilli > Bacillus)
Projected from a reference pathway through KEGG orthologs, so not all of it need apply to this organism.
Class: Metabolism > Energy metabolism

[Assimilatory sulfate reduction, sulfate => H2S (module M00176, complete in this genome)]
Step 1: Sulfate <=> Adenylyl sulfate. ATP + Sulfate <=> Diphosphate + Adenylyl sulfate (R00529, EC 2.7.7.4). Catalysed by sulfate adenylyltransferase: yitA (BSU6051_10920), sat (BSU6051_15590).
Step 2: Adenylyl sulfate => 3'-Phosphoadenylyl sulfate. ATP + Adenylyl sulfate <=> ADP + 3'-Phosphoadenylyl sulfate (R00509, EC 2.7.1.25). Catalysed by adenylylsulfate kinase: yisZ (BSU6051_10910), cysC (BSU6051_15600).
Step 3: 3'-Phosphoadenylyl sulfate => Sulfite. Thioredoxin + 3'-Phosphoadenylyl sulfate <=> Thioredoxin disulfide + Sulfite + Adenosine 3',5'-bisphosphate (R02021, EC 1.8.4.8). Catalysed by phosphoadenosine phosphosulfate reductase: yitB (BSU6051_10930), cysH (BSU6051_15570).
Step 4: Sulfite <=> Hydrogen sulfide. Hydrogen sulfide + 3 NADP+ + 3 H2O <=> Sulfite + 3 NADPH + 3 H+ (R00858, EC 1.8.1.2). Catalysed by sulfite reductase (NADPH) flavoprotein alpha-component: cysJ (BSU6051_33440); sulfite reductase (NADPH) hemoprotein beta-component: cysI (BSU6051_33430).

[Cysteine biosynthesis, serine => cysteine (module M00021, complete in this genome)]
Step 1: L-Serine => O-Acetyl-L-serine. L-Serine + Acetyl-CoA <=> O-Acetyl-L-serine + CoA (R00586, EC 2.3.1.30). Catalysed by serine O-acetyltransferase: cysE (BSU6051_00930).
Step 2: O-Acetyl-L-serine + Hydrogen sulfide => L-Cysteine. O-Acetyl-L-serine + Hydrogen sulfide <=> L-Cysteine + Acetate (R00897, EC 2.5.1.47). Catalysed by cysteine synthase: cysK (BSU6051_00730), ytkP (BSU6051_29970).

[Further reactions]
- 3'-Phosphoadenylyl sulfate => Adenylyl sulfate. 3'-Phosphoadenylyl sulfate + H2O <=> Adenylyl sulfate + Orthophosphate (R00508, EC 3.1.3.7). Catalysed by bifunctional oligoribonuclease and PAP phosphatase NrnA: nrnA (BSU6051_29250).
- O-Succinyl-L-homoserine + Hydrogen sulfide => Succinate + L-Homocysteine. O-Succinyl-L-homoserine + Hydrogen sulfide <=> L-Homocysteine + Succinate (R01288, EC 2.5.1.48). Catalysed by cystathionine gamma-synthase: metI (BSU6051_11870).
- L-Homocysteine => Hydrogen sulfide. L-Homocysteine + H2O <=> Hydrogen sulfide + Ammonia + 2-Oxobutanoate (R01283, EC 4.4.1.2). Catalysed by cystathionine gamma-lyase / homocysteine desulfhydrase: mccB (BSU6051_27250).
- L-Homoserine => O-Succinyl-L-homoserine. Succinyl-CoA + L-Homoserine <=> CoA + O-Succinyl-L-homoserine (R01777, EC 2.3.1.46). Catalysed by homoserine O-succinyltransferase/O-acetyltransferase: metA (BSU6051_21910).
- Alkanesulfonate => Sulfite. Alkanesulfonate + Reduced FMN + Oxygen <=> Aldehyde + FMN + Sulfite + H2O (R07210, EC 1.14.14.5). Catalysed by alkanesulfonate monooxygenase: ssuD (BSU6051_08860).
- Methanesulfonic acid => Sulfite. Methanesulfonic acid + Reduced FMN + Oxygen <=> FMN + Sulfite + H2O + Formaldehyde (R10206, EC 1.14.14.34, 1.14.14.5). Catalysed by alkanesulfonate monooxygenase: ssuD.

[Other genes on the map]
- ssuA (BSU6051_08840): aliphatic sulfonate ABC transporter binding lipoprotein SsuA [K15553]
- ssuC (BSU6051_08850): aliphatic sulfonate ABC transporter permease SsuC [K15554]
- ssuB (BSU6051_08830): aliphatic sulfonate ABC transporter ATP-binding protein SsuB [K15555; EC 7.6.2.14]

[Modules complete in this genome]
- Cysteine biosynthesis, serine => cysteine (M00021)
- Assimilatory sulfate reduction, sulfate => H2S (M00176)
